One subsystem of M_barkeri_iAF692 (ankueken/network_reduction_by_balanced_complexes), a genome-scale metabolic model of an organism or community that the file does not name: 6 reactions.
The model file names no subsystems; reactions are grouped by the subsystem or pathway that their identifiers have in BiGG, VMH, KEGG or MetaCyc, so a group may be only a fragment of its pathway.

- L-Cysteine + H2O → Hydrogen sulfide + Ammonium + Pyruvate in the cytosol. Cysteine Desulfhydrase (EC 4.4.1.1, 4.4.1.28, 4.4.1.8), no gene assigned.
- Hydrogen + Thiosulfate → Hydrogen sulfide + Sulfite in the cytosol. TSR, no gene assigned.
- Acetyl-CoA + L-Serine → O-Acetyl-L-serine + CoA in the cytosol. Serine O-acetyltransferase (EC 2.3.1.30), no gene assigned.
- O-Acetyl-L-serine + CoA → Acetyl-CoA + L-Serine in the cytosol. Serine O-acetyltransferase (EC 2.3.1.30), no gene assigned.
- NAD+ + Sl L c → 3-Sulfopyruvate + H+ + NADH in the cytosol. L-sulfolactate dehydrogenase (NAD+) (EC 1.1.1.310), no gene assigned.
- 3-Sulfopyruvate + H+ + NADH → NAD+ + Sl L c in the cytosol. L-sulfolactate dehydrogenase (NAD+) (EC 1.1.1.310), no gene assigned.

Subsystem: Cysteine Metabolism